# Cardiolipin Biosynthesis CL(13:0/14:0/i-18:0/i-21:0) (SMP0666512)

Organism: Rattus norvegicus
Category: Metabolite Pathway / Metabolic
Propagated by homology from SMP0225825

## Description
Cardiolipin (CL) is an important component of the inner mitochondrial membrane where it constitutes about 20% of the total lipid composition. It is essential for the optimal function of numerous enzymes that are involved in mitochondrial energy metabolism (Wikipedia). Cardiolipin biosynthesis occurs mainly in the mitochondria, but there also exists an alternative synthesis route for CDP-diacylglycerol that takes place in the endoplasmic reticulum. This second route may supplement this pathway. All membrane-localized enzymes are coloured dark green in the image. First, dihydroxyacetone phosphate (or glycerone phosphate) from glycolysis is used by the cytosolic enzyme glycerol-3-phosphate dehydrogenase [NAD(+)] to synthesize sn-glycerol 3-phosphate. Second, the mitochondrial outer membrane enzyme glycerol-3-phosphate acyltransferase esterifies an acyl-group to the sn-1 position of sn-glycerol 3-phosphate to form 1-acyl-sn-glycerol 3-phosphate (lysophosphatidic acid or LPA). Third, the enzyme 1-acyl-sn-glycerol-3-phosphate acyltransferase converts LPA into phosphatidic acid (PA or 1,2-diacyl-sn-glycerol 3-phosphate) by esterifying an acyl-group to the sn-2 position of the glycerol backbone. PA is then transferred to the inner mitochondrial membrane to continue cardiolipin synthesis. Fourth, magnesium-dependent phosphatidate cytidylyltransferase catalyzes the conversion of PA into CDP-diacylglycerol. Fifth, CDP-diacylglycerol--glycerol-3-phosphate 3-phosphatidyltransferase synthesizes phosphatidylglycerophosphate (PGP). Sixth, phosphatidylglycerophosphatase and protein-tyrosine phosphatase dephosphorylates PGP to form phosphatidylglycerol (PG). Last, cardiolipin synthase catalyzes the synthesis of cardiolipin by transferring a phosphatidyl group from a second CDP-diacylglycerol to PG. It requires a divalent metal cation cofactor.

## References
PMID 15057822, PMID 22673903, PMID 15489334, PMID 15632090